Pyrimidine catabolism in Clostridium sp HGF2
Subsystem of AGORA2 Clostridium sp HGF2, a genome-scale metabolic model of Clostridium sp HGF2, version 2.01. It holds 11 reactions and 7 genes.

1. DCMP Deaminase, EC 3.5.4.12
   dCMP + H2O + H+ ⇌ dUMP + Ammonium  (cytosol)
   Genes: HMPREF9406_RS18195 or HMPREF9406_RS07215

2. 5-Nucleotidase (dUMP), EC 3.1.3.5, 3.1.3.89
   dUMP + H2O → Deoxyuridine + phosphate  (cytosol)
   Genes: HMPREF9406_RS01930

3. DUTP Diphosphatase, EC 3.6.1.-, 3.6.1.23, 3.6.1.9
   dUTP + H2O → dUMP + H+ + Diphosphate  (cytosol)
   Genes: HMPREF9406_RS11680

4. 5-Nucleotidase (UMP), EC 3.1.3.5
   H2O + UMP → phosphate + Uridine  (cytosol)
   Genes: HMPREF9406_RS01930

5. Pyrimidine-Nucleoside Phosphorylase (Uracil), EC 2.4.2.2, 2.4.2.3
   phosphate + Uridine ⇌ alpha-D-Ribose 1-phosphate + uracil  (cytosol)
   Genes: HMPREF9406_RS19175 or HMPREF9406_RS03315

6. pyrimidine nucleoside phosphorylase cytosine, EC 2.4.2.2
   cytosine + alpha-D-Ribose 1-phosphate ⇌ Cytidine + phosphate  (cytosol)
   Genes: HMPREF9406_RS19175

7. Cytidine Deaminase, EC 3.5.4.5
   Cytidine + H2O + H+ → Ammonium + Uridine  (cytosol)
   Genes: HMPREF9406_RS01615

8. 5-Nucleotidase (dCMP), EC 3.1.3.5, 3.1.3.89
   dCMP + H2O → Deoxycytidine + phosphate  (cytosol)
   Genes: HMPREF9406_RS01930

9. Deoxycytidine Deaminase, EC 3.5.4.5
   Deoxycytidine + H2O + H+ → Deoxyuridine + Ammonium  (cytosol)
   Genes: HMPREF9406_RS01615

10. 5-Nucleotidase (CMP), EC 3.1.3.5, 3.1.3.91
   CMP + H2O → Cytidine + phosphate  (cytosol)
   Genes: HMPREF9406_RS01930

11. 5-Nucleotidase (dTMP), EC 3.1.3.35, 3.1.3.5, 3.1.3.89
   dTMP + H2O → phosphate + Thymidine  (cytosol)
   Genes: HMPREF9406_RS01930